# Starch and sucrose metabolism - Granulibacter bethesdensis CGDNIH2
KEGG pathway gbh00500
Organism: Granulibacter bethesdensis CGDNIH2 (Prokaryotes > Bacteria > Alphaproteobacteria > Granulibacter)
Projected from a reference pathway through KEGG orthologs, so not all of it need apply to this organism.
Only part of this genome's gene assignments is listed here.
Class: Metabolism > Carbohydrate metabolism

[Trehalose biosynthesis, D-glucose-1P => trehalose (module M00565, complete in this genome)]
1. D-Glucose 1-phosphate => ADP-glucose. ATP + D-Glucose 1-phosphate <=> Diphosphate + ADP-glucose (R00948, EC 2.7.7.27). Catalysed by glucose-1-phosphate adenylyltransferase: GbCGDNIH2_2340.
2. ADP-glucose => Amylose. ADP-glucose + Amylose <=> ADP + Amylose (R02421, EC 2.4.1.21). Catalysed by starch synthase: GbCGDNIH2_2341.
3. Amylose <=> Starch (R02110, EC 2.4.1.18). Catalysed by 1,4-alpha-glucan branching enzyme: GbCGDNIH2_0750.
4. Starch => Maltodextrin. Starch + n H2O <=> (n+1) Maltodextrin (R11261, EC 3.2.1.68). Catalysed by isoamylase: GbCGDNIH2_0916, GbCGDNIH2_2172.
5. Maltodextrin <=> 1-alpha-D-[(1->4)-alpha-D-Glucosyl](n-1)-alpha-D-glucopyranoside (R01824, EC 5.4.99.15). Catalysed by (1->4)-alpha-D-glucan 1-alpha-D-glucosylmutase: GbCGDNIH2_0747.
6. 1-alpha-D-[(1->4)-alpha-D-Glucosyl](n-1)-alpha-D-glucopyranoside => alpha,alpha-Trehalose. 1-alpha-D-[(1->4)-alpha-D-Glucosyl](n-1)-alpha-D-glucopyranoside + H2O <=> alpha,alpha-Trehalose + Maltodextrin (R11256, EC 3.2.1.141). Catalysed by maltooligosyltrehalose trehalohydrolase: GbCGDNIH2_0749.

[Further reactions]
* D-Glucose 1-phosphate => UDP-glucose. UTP + D-Glucose 1-phosphate <=> Diphosphate + UDP-glucose (R00289, EC 2.7.7.9). Catalysed by UTP--glucose-1-phosphate uridylyltransferase: GbCGDNIH2_0589.
* Starch => D-Glucose 1-phosphate. Starch + Orthophosphate <=> Amylose + D-Glucose 1-phosphate (R02111, EC 2.4.1.1). Catalysed by glycogen phosphorylase: GbCGDNIH2_2414; 4-alpha-glucanotransferase: GbCGDNIH2_0748.
* D-Glucose => D-Glucose 6-phosphate. ATP + D-Glucose <=> ADP + D-Glucose 6-phosphate (R00299, EC 2.7.1.2). Catalysed by glucokinase: GbCGDNIH2_0980.
* D-Glucose 6-phosphate <=> D-Fructose 6-phosphate (R00771, EC 5.3.1.9). Catalysed by transaldolase / glucose-6-phosphate isomerase: GbCGDNIH2_0855.
* UDP-glucose + D-Glucose 6-phosphate => alpha,alpha'-Trehalose 6-phosphate. UDP-glucose + alpha-D-Glucose 6-phosphate <=> UDP + alpha,alpha'-Trehalose 6-phosphate (R02737, EC 2.4.1.15). Catalysed by trehalose 6-phosphate synthase: GbCGDNIH2_0746, GbCGDNIH2_1731.
* alpha,alpha'-Trehalose 6-phosphate => alpha,alpha-Trehalose. alpha,alpha'-Trehalose 6-phosphate + H2O <=> alpha,alpha-Trehalose + Orthophosphate (R02778, EC 3.1.3.12). Catalysed by trehalose 6-phosphate phosphatase: GbCGDNIH2_1732.
* alpha-Maltose 1-phosphate => Amylose. alpha-Maltose 1-phosphate + Amylose(n) <=> Orthophosphate + Amylose(n+2) (R09994, EC 2.4.99.16). Catalysed by starch synthase (maltosyl-transferring): GbCGDNIH2_0752.
* Starch <=> Dextrin + Maltose (R02112, EC 3.2.1.1). Catalysed by maltose alpha-D-glucosyltransferase / alpha-amylase: GbCGDNIH2_0751.
* Maltose <=> alpha,alpha-Trehalose (R01557, EC 5.4.99.16). Catalysed by maltose alpha-D-glucosyltransferase / alpha-amylase: GbCGDNIH2_0751.
* Maltose => D-Glucose + Amylose. Amylose + n D-Glucose <=> n Maltose (R05196, EC 2.4.1.25). Catalysed by 4-alpha-glucanotransferase: GbCGDNIH2_0748.
* Maltodextrin => Maltose. Maltodextrin + H2O <=> Maltose (R11262, EC 3.2.1.1). Catalysed by maltose alpha-D-glucosyltransferase / alpha-amylase: GbCGDNIH2_0751.
* D-Fructose => D-Fructose 6-phosphate. ATP + D-Fructose <=> ADP + D-Fructose 6-phosphate (R00760, EC 2.7.1.4). Catalysed by fructokinase: GbCGDNIH2_0217.

[Modules complete in this genome]
* Trehalose biosynthesis, D-glucose-1P => trehalose (M00565)
* Glycogen biosynthesis, glucose-1P => glycogen/starch (M00854)
